One subsystem of KBase model GCF_000164865.1, a genome-scale metabolic model of [Enterobacter] lignolyticus SCF1: 4 reactions and 5 genes.
The model file names no subsystems; reactions are grouped by the subsystem or pathway that their identifiers have in BiGG, VMH, KEGG or MetaCyc, so a group may be only a fragment of its pathway.

reaction | equation | compartment | EC | gene rule | PMID
L-lysine carboxy-lyase (cadaverine-forming) | L-Lysine + H+ -> CO2 + Cadaverine | cytosol | 4.1.1.18 | (ENTCL_RS17555 and ENTCL_RS05950) or ENTCL_RS17735 | -
6-Amino-2-oxohexanoate cyclation | 2-Oxo-6-aminocaproate -> H2O + H+ + delta1-Piperideine-2-carboxylate | cytosol | - | - | -
L-Lysine 2,3-aminomutase | L-Lysine <-> L-beta-Lysine | cytosol | 5.4.3.2 | ENTCL_RS20005 | -
Butanoyl-CoA:(acceptor) 2,3-oxidoreductase | NADH + H+ + Crotonyl-CoA -> NAD + Butyryl-CoA | cytosol | 1.3.1.44, 1.3.8.1 | ENTCL_RS17430 | -

Subsystem: Lysine degradation